Cardiolipin Biosynthesis CL(a-13:0/a-13:0/i-24:0/i-22:0) (SMP0043965, PW044869)

Organism: Homo sapiens
Category: Disease

Summary
Cardiolipin (CL) is an important component of the inner mitochondrial membrane where it constitutes about 20% of the total lipid composition. It is essential for the optimal function of numerous enzymes that are involved in mitochondrial energy metabolism. (Wikipedia) Cardiolipin biosynthesis occurs mainly in the mitochondria, but there also exists an alternative synthesis route for CDP-diacylglycerol that takes place in the endoplasmic reticulum. This second route may supplement this pathway. All membrane-localized enzymes are coloured dark green in the image. First, dihydroxyacetone phosphate (or glycerone phosphate) from glycolysis is used by the cytosolic enzyme glycerol-3-phosphate dehydrogenase [NAD(+)] to synthesize sn-glycerol 3-phosphate. Second, the mitochondrial outer membrane enzyme glycerol-3-phosphate acyltransferase esterifies an acyl-group to the sn-1 position of sn-glycerol 3-phosphate to form 1-acyl-sn-glycerol 3-phosphate (lysophosphatidic acid or LPA). Third, the enzyme 1-acyl-sn-glycerol-3-phosphate acyltransferase converts LPA into phosphatidic acid (PA or 1,2-diacyl-sn-glycerol 3-phosphate) by esterifying an acyl-group to the sn-2 position of the glycerol backbone. PA is then transferred to the inner mitochondrial membrane to continue cardiolipin synthesis. Fourth, magnesium-dependent phosphatidate cytidylyltransferase catalyzes the conversion of PA into CDP-diacylglycerol. Fifth, CDP-diacylglycerol--glycerol-3-phosphate 3-phosphatidyltransferase synthesizes phosphatidylglycerophosphate (PGP). Sixth, phosphatidylglycerophosphatase and protein-tyrosine phosphatase dephosphorylates PGP to form phosphatidylglycerol (PG). Last, cardiolipin synthase catalyzes the synthesis of cardiolipin by transferring a phosphatidyl group from a second CDP-diacylglycerol to PG. It requires a divalent metal cation cofactor. Newly synthesized cardiolipins undergo remodeling, a process carried out by the enzyme tafazzin. A mutated tafazzin gene disrupts this post-synthetic remodeling and causes Barth syndrome (BTHS), an X-linked human disease (PMID: 16973164). BTHS patients seem to lack acyl specificity and consequently, many potential cardiolipin species can exist (PMID: 16226238).

Steps
1. NADH + Dihydroxyacetone phosphate + Hydrogen Ion => NAD + Glycerol 3-phosphate; catalyst: Glycerol-3-phosphate dehydrogenase [NAD(+)], cytoplasmic (GPD1)
2. Anteisotridecanoyl-CoA + Glycerol 3-phosphate => Coenzyme A + LPA(a-13:0/0:0); catalyst: Glycerol-3-phosphate acyltransferase 1, mitochondrial (GPAM)
3. Anteisotridecanoyl-CoA + LPA(a-13:0/0:0) => Coenzyme A + PA(a-13:0/a-13:0); catalyst: 1-acyl-sn-glycerol-3-phosphate acyltransferase epsilon (AGPAT5)
4. Cytidine triphosphate + PA(a-13:0/a-13:0) => CDP-DG(a-13:0/a-13:0) + Pyrophosphate; catalyst: Phosphatidate cytidylyltransferase 2 (CDS2); EC 2.7.7.41
5. CDP-DG(a-13:0/a-13:0) + Glycerol 3-phosphate => Cytidine monophosphate + PGP(a-13:0/a-13:0); catalyst: CDP-diacylglycerol--glycerol-3-phosphate 3-phosphatidyltransferase, mitochondrial (PGS1); EC 2.7.8.5
6. Water + PGP(a-13:0/a-13:0) => Phosphate + PG(a-13:0/a-13:0); catalyst: Phosphatidylglycerophosphatase and protein-tyrosine phosphatase 1 (PTPMT1)
7. CDP-DG(i-24:0/i-22:0) + PG(a-13:0/a-13:0) => Cytidine monophosphate + CL(a-13:0/a-13:0/i-24:0/i-22:0); catalyst: Cardiolipin synthase (CRLS1)

Linked pathways
Glycolysis via Dihydroxyacetone phosphate

Proteins
Phosphatidate cytidylyltransferase 2 (CDS2, O95674); Cardiolipin synthase (CRLS1, Q9UJA2); CDP-diacylglycerol--glycerol-3-phosphate 3-phosphatidyltransferase, mitochondrial (PGS1, Q32NB8); Glycerol-3-phosphate acyltransferase 1, mitochondrial (GPAM, Q9HCL2); Glycerol-3-phosphate dehydrogenase [NAD(+)], cytoplasmic (GPD1, P21695); Phosphatidylglycerophosphatase and protein-tyrosine phosphatase 1 (PTPMT1, Q8WUK0); 1-acyl-sn-glycerol-3-phosphate acyltransferase epsilon (AGPAT5, Q9NUQ2)

Metabolites
Anteisotridecanoyl-CoA; CDP-DG(a-13:0/a-13:0); CDP-DG(i-24:0/i-22:0); CL(a-13:0/a-13:0/i-24:0/i-22:0); Coenzyme A; Cytidine monophosphate; Cytidine triphosphate; Dihydroxyacetone phosphate; Glycerol 3-phosphate; Hydrogen Ion; LPA(a-13:0/0:0); NAD; NADH; PA(a-13:0/a-13:0); PG(a-13:0/a-13:0); PGP(a-13:0/a-13:0); Phosphate; Pyrophosphate; Water

References
PMID 16678169, PMID 21173190, PMID 22409430, PMID 18238778, PMID 16460752, PMID 24549054, PMID 7772607, PMID 14702039, PMID 17974005